A KEGG organism pathway
Organism: Lysinibacillus sp. Ag94 (Prokaryotes > Bacteria > Bacilli > Lysinibacillus)
The steps and any description are KEGG's general ones. This genome's genes are matched to them by orthology.
Only part of this genome's gene assignments is listed here.

[Reactions]
* Propanoyl-CoA <=> Propenoyl-CoA. Electron-transferring flavoprotein + Propanoyl-CoA <=> Reduced electron-transferring flavoprotein + Propenoyl-CoA (R04432, EC 1.3.8.1). Catalysed by butyryl-CoA dehydrogenase: MY533_01845.
* beta-Alanine => Pantothenate. ATP + (R)-Pantoate + beta-Alanine <=> AMP + Diphosphate + Pantothenate (R02473, EC 6.3.2.1). Catalysed by pantoate--beta-alanine ligase: panC (MY533_06715).
* L-Aspartate => beta-Alanine. L-Aspartate <=> beta-Alanine + CO2 (R00489, EC 4.1.1.11). Catalysed by aspartate 1-decarboxylase: panD (MY533_06720).
* 5,6-Dihydrouracil <=> Uracil. 5,6-Dihydrouracil + NAD+ <=> Uracil + NADH + H+ (R00977, EC 1.3.1.1). Catalysed by dihydropyrimidine dehydrogenase (NAD+) subunit PreA: preA (MY533_06755).
* 5,6-Dihydrouracil <=> 3-Ureidopropionate. 5,6-Dihydrouracil + H2O <=> 3-Ureidopropionate (R02269, EC 3.5.2.2). Catalysed by dihydropyrimidinase: hydA (MY533_06745).
* 3-Aminopropanal => beta-Alanine. 3-Aminopropanal + NAD+ + H2O <=> beta-Alanine + NADH + H+ (R00904, EC 1.2.1.3). Catalysed by aldehyde dehydrogenase (NAD+): MY533_14965.
* 4-Aminobutyraldehyde => 4-Aminobutanoate. 4-Aminobutyraldehyde + NAD+ + H2O <=> 4-Aminobutanoate + NADH + H+ (R02549, EC 1.2.1.3). Catalysed by aldehyde dehydrogenase (NAD+): MY533_14965.

Name of this pathway: beta-Alanine metabolism - Lysinibacillus sp. Ag94
KEGG pathway lyq00410
Class: Metabolism > Metabolism of other amino acids

[Modules complete in this genome]
* Pyrimidine degradation, uracil => beta-alanine, thymine => 3-aminoisobutanoate (M00046)
